AGORA2 Bacteroides sp 2 2 4: Transport, periplasmatic (part 5 of 5)
Organism: Bacteroides sp 2 2 4
847 reactions.

687. R-6-Hydroxywarfarin diffusion extracellular to periplasm (R_6OH_WARFtex)
   R-6-Hydroxywarfarin [extracellular space] <-> R-6-Hydroxywarfarin [periplasm]

688. R-7-Hydroxy Warfarin Glucuronate diffusion extracellular to periplasm (R_7OH_WARF_GLCtex)
   R-7-Hydroxy Warfarin Glucuronate [extracellular space] <-> R-7-Hydroxy Warfarin Glucuronate [periplasm]

689. Glucuronate transport in via proton symport R-7-Hydroxy Warfarin Glucuronate, periplasmatic (R_7OH_WARF_GLCt2pp)
   R-7-Hydroxy Warfarin Glucuronate [periplasm] + proton [periplasm] -> R-7-Hydroxy Warfarin Glucuronate [cytosol] + proton [cytosol]

690. beta-glucuronidase reaction product export R-7-Hydroxywarfarin, periplasmatic (R_7OH_WARFtepp)
   R-7-Hydroxywarfarin [cytosol] -> R-7-Hydroxywarfarin [periplasm]

691. R-7-Hydroxywarfarin diffusion extracellular to periplasm (R_7OH_WARFtex)
   R-7-Hydroxywarfarin [extracellular space] <-> R-7-Hydroxywarfarin [periplasm]

692. R-8-Hydroxywarfarin Glucuronate diffusion extracellular to periplasm (R_8OH_WARF_GLCtex)
   R-8-Hydroxywarfarin Glucuronate [extracellular space] <-> R-8-Hydroxywarfarin Glucuronate [periplasm]

693. Glucuronate transport in via proton symport R-8-Hydroxywarfarin Glucuronate, periplasmatic (R_8OH_WARF_GLCt2pp)
   R-8-Hydroxywarfarin Glucuronate [periplasm] + proton [periplasm] -> R-8-Hydroxywarfarin Glucuronate [cytosol] + proton [cytosol]

694. beta-glucuronidase reaction product export R-8-Hydroxywarfarin, periplasmatic (R_8OH_WARFtepp)
   R-8-Hydroxywarfarin [cytosol] -> R-8-Hydroxywarfarin [periplasm]

695. R-8-Hydroxywarfarin diffusion extracellular to periplasm (R_8OH_WARFtex)
   R-8-Hydroxywarfarin [extracellular space] <-> R-8-Hydroxywarfarin [periplasm]

696. beta-glucuronidase reaction product export Sb-611855 (Intermediate Of M3), periplasmatic (SB_611855tepp)
   Sb-611855 (Intermediate Of M3) [cytosol] -> Sb-611855 (Intermediate Of M3) [periplasm]

697. Sb-611855 (Intermediate Of M3) diffusion extracellular to periplasm (SB_611855tex)
   Sb-611855 (Intermediate Of M3) [extracellular space] <-> Sb-611855 (Intermediate Of M3) [periplasm]

698. beta-glucuronidase reaction product export Sb_Y (Intermediate Of M4), periplasmatic (SB_Ytepp)
   Sb_Y (Intermediate Of M4) [cytosol] -> Sb_Y (Intermediate Of M4) [periplasm]

699. Sb_Y (Intermediate Of M4) diffusion extracellular to periplasm (SB_Ytex)
   Sb_Y (Intermediate Of M4) [extracellular space] <-> Sb_Y (Intermediate Of M4) [periplasm]

700. SCH 488128 diffusion extracellular to periplasm (SCH_488128tex)
   SCH 488128 [extracellular space] <-> SCH 488128 [periplasm]

701. Glucuronate transport in via proton symport SCH 488128, periplasmatic (SCH_488128t2pp)
   proton [periplasm] + SCH 488128 [periplasm] -> proton [cytosol] + SCH 488128 [cytosol]

702. SCH 57871 Glucuronide diffusion extracellular to periplasm (SCH_57871_GLCtex)
   SCH 57871 Glucuronide [extracellular space] <-> SCH 57871 Glucuronide [periplasm]

703. Glucuronate transport in via proton symport SCH 57871 Glucuronide, periplasmatic (SCH_57871_GLCt2pp)
   proton [periplasm] + SCH 57871 Glucuronide [periplasm] -> proton [cytosol] + SCH 57871 Glucuronide [cytosol]

704. beta-glucuronidase reaction product export SCH 57871, periplasmatic (SCH_57871tepp)
   SCH 57871 [cytosol] -> SCH 57871 [periplasm]

705. SCH 57871 diffusion extracellular to periplasm (SCH_57871tex)
   SCH 57871 [extracellular space] <-> SCH 57871 [periplasm]

706. Nw 1689 Acyl Glucuronide diffusion extracellular to periplasm (SFND_1689_GLCtex)
   Nw 1689 Acyl Glucuronide [extracellular space] <-> Nw 1689 Acyl Glucuronide [periplasm]

707. Glucuronate transport in via proton symport Nw 1689 Acyl Glucuronide, periplasmatic (SFND_1689_GLCt2pp)
   proton [periplasm] + Nw 1689 Acyl Glucuronide [periplasm] -> proton [cytosol] + Nw 1689 Acyl Glucuronide [cytosol]

708. beta-glucuronidase reaction product export Nw 1689 (N-Dealkylated Safinamide), periplasmatic (SFND_1689tepp)
   Nw 1689 (N-Dealkylated Safinamide) [cytosol] -> Nw 1689 (N-Dealkylated Safinamide) [periplasm]

709. Nw 1689 (N-Dealkylated Safinamide) diffusion extracellular to periplasm (SFND_1689tex)
   Nw 1689 (N-Dealkylated Safinamide) [extracellular space] <-> Nw 1689 (N-Dealkylated Safinamide) [periplasm]

710. Sulfathiazole Glucuronide diffusion extracellular to periplasm (SFTZ_GLCtex)
   Sulfathiazole Glucuronide [extracellular space] <-> Sulfathiazole Glucuronide [periplasm]

711. Glucuronate transport in via proton symport Sulfathiazole Glucuronide, periplasmatic (SFTZ_GLCt2pp)
   proton [periplasm] + Sulfathiazole Glucuronide [periplasm] -> proton [cytosol] + Sulfathiazole Glucuronide [cytosol]

712. beta-glucuronidase reaction product export Sulfathiazole, periplasmatic (SFTZtepp)
   Sulfathiazole [cytosol] -> Sulfathiazole [periplasm]

713. Sulfathiazole diffusion extracellular to periplasm (SFTZtex)
   Sulfathiazole [extracellular space] <-> Sulfathiazole [periplasm]

714. simvastatin-acyl-glucuronide diffusion extracellular to periplasm (SIMVGLUCtex)
   simvastatin-acyl-glucuronide [extracellular space] <-> simvastatin-acyl-glucuronide [periplasm]

715. Glucuronate transport in via proton symport simvastatin-acyl-glucuronide, periplasmatic (SIMVGLUCt2pp)
   proton [periplasm] + simvastatin-acyl-glucuronide [periplasm] -> proton [cytosol] + simvastatin-acyl-glucuronide [cytosol]

716. 2-Sulfamoylacetylphenol Glucuronide diffusion extracellular to periplasm (SMAP_GLCtex)
   2-Sulfamoylacetylphenol Glucuronide [extracellular space] <-> 2-Sulfamoylacetylphenol Glucuronide [periplasm]

717. Glucuronate transport in via proton symport 2-Sulfamoylacetylphenol Glucuronide, periplasmatic (SMAP_GLCt2pp)
   proton [periplasm] + 2-Sulfamoylacetylphenol Glucuronide [periplasm] -> proton [cytosol] + 2-Sulfamoylacetylphenol Glucuronide [cytosol]

718. beta-glucuronidase reaction product export 2-Sulfamoylacetylphenol, periplasmatic (SMAPtepp)
   2-Sulfamoylacetylphenol [cytosol] -> 2-Sulfamoylacetylphenol [periplasm]

719. 2-Sulfamoylacetylphenol diffusion extracellular to periplasm (SMAPtex)
   2-Sulfamoylacetylphenol [extracellular space] <-> 2-Sulfamoylacetylphenol [periplasm]

720. beta-glucuronidase reaction product export simvastatin dihydroxy acid form, periplasmatic (SMVACIDtepp)
   simvastatin dihydroxy acid form [cytosol] -> simvastatin dihydroxy acid form [periplasm]

721. simvastatin dihydroxy acid form diffusion extracellular to periplasm (SMVACIDtex)
   simvastatin dihydroxy acid form [extracellular space] <-> simvastatin dihydroxy acid form [periplasm]

722. SN38 glucuronide diffusion extracellular to periplasm (SN38Gtex)
   SN38 glucuronide [extracellular space] <-> SN38 glucuronide [periplasm]

723. Glucuronate transport in via proton symport SN38 glucuronide, periplasmatic (SN38Gt2pp)
   proton [periplasm] + SN38 glucuronide [periplasm] -> proton [cytosol] + SN38 glucuronide [cytosol]

724. beta-glucuronidase reaction product export SN-38 (active metabolite of irinotecan), periplasmatic (SN38tepp)
   SN-38 [cytosol] -> SN-38 [periplasm]

725. SN-38 diffusion extracellular to periplasm (SN38tex)
   SN-38 [extracellular space] <-> SN-38 [periplasm]

726. sulfate diffusion extracellular to periplasm (SO4tex)
   sulfate [extracellular space] <-> sulfate [periplasm]

727. sulfate transport in via proton symport, periplasmatic (SO4t2pp)
   proton [periplasm] + sulfate [periplasm] <-> proton [cytosol] + sulfate [cytosol]

728. Spermidine diffusion extracellular to periplasm (SPMDtex)
   Spermidine [extracellular space] <-> Spermidine [periplasm]

729. spermidine transport via ABC system, periplasmatic (SPMDabcpp), EC 3.6.3.31
   ATP [cytosol] + Water [cytosol] + Spermidine [periplasm] -> ADP [cytosol] + proton [cytosol] + hydrogenphosphate [cytosol] + Spermidine [cytosol]

730. Sulfinpyrazone Glucuronide diffusion extracellular to periplasm (SPZ_GLCtex)
   Sulfinpyrazone Glucuronide [extracellular space] <-> Sulfinpyrazone Glucuronide [periplasm]

731. Glucuronate transport in via proton symport Sulfinpyrazone Glucuronide, periplasmatic (SPZ_GLCt2pp)
   proton [periplasm] + Sulfinpyrazone Glucuronide [periplasm] -> proton [cytosol] + Sulfinpyrazone Glucuronide [cytosol]

732. Sulfinpyrazone Sulfone Glucuronide diffusion extracellular to periplasm (SPZ_SFN_GLCtex)
   Sulfinpyrazone Sulfone Glucuronide [extracellular space] <-> Sulfinpyrazone Sulfone Glucuronide [periplasm]

733. Glucuronate transport in via proton symport Sulfinpyrazone Sulfone Glucuronide, periplasmatic (SPZ_SFN_GLCt2pp)
   proton [periplasm] + Sulfinpyrazone Sulfone Glucuronide [periplasm] -> proton [cytosol] + Sulfinpyrazone Sulfone Glucuronide [cytosol]

734. beta-glucuronidase reaction product export Sulfinpyrazone Sulfone, periplasmatic (SPZ_SFNtepp)
   Sulfinpyrazone Sulfone [cytosol] -> Sulfinpyrazone Sulfone [periplasm]

735. Sulfinpyrazone Sulfone diffusion extracellular to periplasm (SPZ_SFNtex)
   Sulfinpyrazone Sulfone [extracellular space] <-> Sulfinpyrazone Sulfone [periplasm]

736. beta-glucuronidase reaction product export Sulfinpyrazone, periplasmatic (SPZtepp)
   Sulfinpyrazone [cytosol] -> Sulfinpyrazone [periplasm]

737. Sulfinpyrazone diffusion extracellular to periplasm (SPZtex)
   Sulfinpyrazone [extracellular space] <-> Sulfinpyrazone [periplasm]

738. Sorivudine diffusion extracellular to periplasm (SRVtex)
   Sorivudine [extracellular space] <-> Sorivudine [periplasm]

739. Sorivudine transport in via proton symport, periplasmatic (SRVt2pp)
   proton [periplasm] + Sorivudine [periplasm] -> proton [cytosol] + Sorivudine [cytosol]

740. Sitagliptin M3 (Ether Glucuronide Conjugate Of A Hydroxylated Derivative) diffusion extracellular to periplasm (STG_M3tex)
   Sitagliptin M3 (Ether Glucuronide Conjugate Of A Hydroxylated Derivative) [extracellular space] <-> Sitagliptin M3 (Ether Glucuronide Conjugate Of A Hydroxylated Derivative) [periplasm]

741. Glucuronate transport in via proton symport Sitagliptin M3 (Ether Glucuronide Conjugate Of A Hydroxylated Derivative), periplasm... <Preview truncated at 128 characters> (STG_M3t2pp)
   proton [periplasm] + Sitagliptin M3 (Ether Glucuronide Conjugate Of A Hydroxylated Derivative) [periplasm] -> proton [cytosol] + Sitagliptin M3 (Ether Glucuronide Conjugate Of A Hydroxylated Derivative) [cytosol]

742. Sitagliptin M4 (N-Carbomyl Glucuronide Conjugate) diffusion extracellular to periplasm (STG_M4tex)
   Sitagliptin M4 (N-Carbomyl Glucuronide Conjugate) [extracellular space] <-> Sitagliptin M4 (N-Carbomyl Glucuronide Conjugate) [periplasm]

743. Glucuronate transport in via proton symport Sitagliptin M4 (N-Carbomyl Glucuronide Conjugate), periplasmatic (STG_M4t2pp)
   proton [periplasm] + Sitagliptin M4 (N-Carbomyl Glucuronide Conjugate) [periplasm] -> proton [cytosol] + Sitagliptin M4 (N-Carbomyl Glucuronide Conjugate) [cytosol]

744. beta-glucuronidase reaction product export Sitagliptin, periplasmatic (STGtepp)
   Sitagliptin [cytosol] -> Sitagliptin [periplasm]

745. Sitagliptin diffusion extracellular to periplasm (STGtex)
   Sitagliptin [extracellular space] <-> Sitagliptin [periplasm]

746. Stachyose diffusion extracellular to periplasm (STYStex)
   Stachyose [extracellular space] <-> Stachyose [periplasm]

747. stachyose transport via ABC system (import), periplasmatic (STYSabcpp)
   ATP [cytosol] + Water [cytosol] + Stachyose [periplasm] -> ADP [cytosol] + proton [cytosol] + hydrogenphosphate [cytosol] + Stachyose [cytosol]

748. Succinate diffusion extracellular to periplasm (SUCCtex)
   Succinate [extracellular space] <-> Succinate [periplasm]

749. succinate transport via proton symport, periplasmatic (SUCCt2rpp)
   proton [periplasm] + Succinate [periplasm] <-> proton [cytosol] + Succinate [cytosol]

750. S-4-Hydroxywarfarin Glucuronate diffusion extracellular to periplasm (S_4OH_WARF_GLCtex)
   S-4-Hydroxywarfarin Glucuronate [extracellular space] <-> S-4-Hydroxywarfarin Glucuronate [periplasm]

751. Glucuronate transport in via proton symport S-4-Hydroxywarfarin Glucuronate, periplasmatic (S_4OH_WARF_GLCt2pp)
   S-4-Hydroxywarfarin Glucuronate [periplasm] + proton [periplasm] -> S-4-Hydroxywarfarin Glucuronate [cytosol] + proton [cytosol]

752. beta-glucuronidase reaction product export S-4-Hydroxywarfarin, periplasmatic (S_4OH_WARFtepp)
   S-4-Hydroxywarfarin [cytosol] -> S-4-Hydroxywarfarin [periplasm]

753. S-4-Hydroxywarfarin diffusion extracellular to periplasm (S_4OH_WARFtex)
   S-4-Hydroxywarfarin [extracellular space] <-> S-4-Hydroxywarfarin [periplasm]

754. S-6-Hydroxywarfarin Glucuronate diffusion extracellular to periplasm (S_6OH_WARF_GLCtex)
   S-6-Hydroxywarfarin Glucuronate [extracellular space] <-> S-6-Hydroxywarfarin Glucuronate [periplasm]

755. Glucuronate transport in via proton symport S-6-Hydroxywarfarin Glucuronate, periplasmatic (S_6OH_WARF_GLCt2pp)
   S-6-Hydroxywarfarin Glucuronate [periplasm] + proton [periplasm] -> S-6-Hydroxywarfarin Glucuronate [cytosol] + proton [cytosol]

756. beta-glucuronidase reaction product export S-6-Hydroxywarfarin, periplasmatic (S_6OH_WARFtepp)
   S-6-Hydroxywarfarin [cytosol] -> S-6-Hydroxywarfarin [periplasm]

757. S-6-Hydroxywarfarin diffusion extracellular to periplasm (S_6OH_WARFtex)
   S-6-Hydroxywarfarin [extracellular space] <-> S-6-Hydroxywarfarin [periplasm]

758. N-(2-Methyl-3-Chlorophenyl)-Anthranilic Acid diffusion extracellular to periplasm (TATtex)
   N-(2-Methyl-3-Chlorophenyl)-Anthranilic Acid [extracellular space] <-> N-(2-Methyl-3-Chlorophenyl)-Anthranilic Acid [periplasm]

759. Glucuronate transport in via proton symport N-(2-Methyl-3-Chlorophenyl)-Anthranilic Acid, periplasmatic (TATt2pp)
   proton [periplasm] + N-(2-Methyl-3-Chlorophenyl)-Anthranilic Acid [periplasm] -> proton [cytosol] + N-(2-Methyl-3-Chlorophenyl)-Anthranilic Acid [cytosol]

760. Taurine diffusion extracellular to periplasm (TAURtex)
   Taurine [extracellular space] <-> Taurine [periplasm]

761. Taurocholate diffusion extracellular to periplasm (TCHOLAtex)
   taurocholate [extracellular space] <-> taurocholate [periplasm]

762. taurochenodeoxycholate diffusion extracellular to periplasm (TDCHOLAtex)
   taurochenodeoxycholate [extracellular space] <-> taurochenodeoxycholate [periplasm]

763. Troglitazone Glucuronide diffusion extracellular to periplasm (TGZ_GLCtex)
   Troglitazone Glucuronide [extracellular space] <-> Troglitazone Glucuronide [periplasm]

764. Glucuronate transport in via proton symport Troglitazone Glucuronide, periplasmatic (TGZ_GLCt2pp)
   proton [periplasm] + Troglitazone Glucuronide [periplasm] -> proton [cytosol] + Troglitazone Glucuronide [cytosol]

765. beta-glucuronidase reaction product export Troglitazone, periplasmatic (TGZtepp)
   Troglitazone [cytosol] -> Troglitazone [periplasm]

766. Troglitazone diffusion extracellular to periplasm (TGZtex)
   Troglitazone [extracellular space] <-> Troglitazone [periplasm]

767. beta-glucuronidase reaction product export thiomethyl-sulphoxide-conjugate-acetaminophen, periplasmatic (THSACMPtepp)
   thiomethyl-sulphoxide-conjugate-acetaminophen [cytosol] -> thiomethyl-sulphoxide-conjugate-acetaminophen [periplasm]

768. thiomethyl-sulphoxide-conjugate-acetaminophen diffusion extracellular to periplasm (THSACMPtex)
   thiomethyl-sulphoxide-conjugate-acetaminophen [extracellular space] <-> thiomethyl-sulphoxide-conjugate-acetaminophen [periplasm]

769. Thymidine diffusion extracellular to periplasm (THYMDtex)
   Thymidine [extracellular space] <-> Thymidine [periplasm]

770. Thymidine Transport in via Proton Symport Reversible, periplasmatic (THMDt2rpp)
   proton [periplasm] + Thymidine [periplasm] <-> proton [cytosol] + Thymidine [cytosol]

771. beta-glucuronidase reaction product export Tolfenamic Acid 1A, periplasmatic (TLF_A_1Atepp)
   Tolfenamic Acid 1A [cytosol] -> Tolfenamic Acid 1A [periplasm]

772. Tolfenamic Acid 1A diffusion extracellular to periplasm (TLF_A_1Atex)
   Tolfenamic Acid 1A [extracellular space] <-> Tolfenamic Acid 1A [periplasm]

773. beta-glucuronidase reaction product export Tolfenamic Acid 1B, periplasmatic (TLF_A_1Btepp)
   Tolfenamic Acid 1B [cytosol] -> Tolfenamic Acid 1B [periplasm]

774. Tolfenamic Acid 1B diffusion extracellular to periplasm (TLF_A_1Btex)
   Tolfenamic Acid 1B [extracellular space] <-> Tolfenamic Acid 1B [periplasm]

775. beta-glucuronidase reaction product export Tolfenamic Acid 1X, periplasmatic (TLF_A_1Xtepp)
   Tolfenamic Acid 1X [cytosol] -> Tolfenamic Acid 1X [periplasm]

776. Tolfenamic Acid 1X diffusion extracellular to periplasm (TLF_A_1Xtex)
   Tolfenamic Acid 1X [extracellular space] <-> Tolfenamic Acid 1X [periplasm]

777. beta-glucuronidase reaction product export Tolfenamic Acid 2A, periplasmatic (TLF_A_2Atepp)
   Tolfenamic Acid 2A [cytosol] -> Tolfenamic Acid 2A [periplasm]

778. Tolfenamic Acid 2A diffusion extracellular to periplasm (TLF_A_2Atex)
   Tolfenamic Acid 2A [extracellular space] <-> Tolfenamic Acid 2A [periplasm]

779. beta-glucuronidase reaction product export Tolfenamic Acid 2, periplasmatic (TLF_A_2tepp)
   Tolfenamic Acid 2 [cytosol] -> Tolfenamic Acid 2 [periplasm]

780. Tolfenamic Acid 2 diffusion extracellular to periplasm (TLF_A_2tex)
   Tolfenamic Acid 2 [extracellular space] <-> Tolfenamic Acid 2 [periplasm]

781. beta-glucuronidase reaction product export Tolfenamic Acid 3, periplasmatic (TLF_A_3tepp)
   Tolfenamic Acid 3 [cytosol] -> Tolfenamic Acid 3 [periplasm]

782. Tolfenamic Acid 3 diffusion extracellular to periplasm (TLF_A_3tex)
   Tolfenamic Acid 3 [extracellular space] <-> Tolfenamic Acid 3 [periplasm]

783. beta-glucuronidase reaction product export Tolfenamic Acid 4, periplasmatic (TLF_A_4tepp)
   Tolfenamic Acid 4 [cytosol] -> Tolfenamic Acid 4 [periplasm]

784. Tolfenamic Acid 4 diffusion extracellular to periplasm (TLF_A_4tex)
   Tolfenamic Acid 4 [extracellular space] <-> Tolfenamic Acid 4 [periplasm]

785. N-(2-Hydroxymethyl-3-Chlorophenyl)-Anthranilic Acid  diffusion extracellular to periplasm (TLF_A_M1tex)
   N-(2-Hydroxymethyl-3-Chlorophenyl)-Anthranilic Acid [extracellular space] <-> N-(2-Hydroxymethyl-3-Chlorophenyl)-Anthranilic Acid [periplasm]

786. Glucuronate transport in via proton symport N-(2-Hydroxymethyl-3-Chlorophenyl)-Anthranilic Acid, periplasmatic (TLF_A_M1t2pp)
   proton [periplasm] + N-(2-Hydroxymethyl-3-Chlorophenyl)-Anthranilic Acid [periplasm] -> proton [cytosol] + N-(2-Hydroxymethyl-3-Chlorophenyl)-Anthranilic Acid [cytosol]

787. N-(2-Hydroxymethyl-3-Chloro-4-Hydroxyphenyl)-Anthranilic Acid  diffusion extracellular to periplasm (TLF_A_M2tex)
   N-(2-Hydroxymethyl-3-Chloro-4-Hydroxyphenyl)-Anthranilic Acid [extracellular space] <-> N-(2-Hydroxymethyl-3-Chloro-4-Hydroxyphenyl)-Anthranilic Acid [periplasm]

788. Glucuronate transport in via proton symport N-(2-Hydroxymethyl-3-Chloro-4-Hydroxyphenyl)-Anthranilic Acid, periplasmatic (TLF_A_M2t2pp)
   proton [periplasm] + N-(2-Hydroxymethyl-3-Chloro-4-Hydroxyphenyl)-Anthranilic Acid [periplasm] -> proton [cytosol] + N-(2-Hydroxymethyl-3-Chloro-4-Hydroxyphenyl)-Anthranilic Acid [cytosol]

789. N-(2-Formyl-3-Chlorophenyl) Anthranilic Acid  diffusion extracellular to periplasm (TLF_A_M3tex)
   N-(2-Formyl-3-Chlorophenyl) Anthranilic Acid [extracellular space] <-> N-(2-Formyl-3-Chlorophenyl) Anthranilic Acid [periplasm]

790. Glucuronate transport in via proton symport N-(2-Formyl-3-Chlorophenyl) Anthranilic Acid, periplasmatic (TLF_A_M3t2pp)
   proton [periplasm] + N-(2-Formyl-3-Chlorophenyl) Anthranilic Acid [periplasm] -> proton [cytosol] + N-(2-Formyl-3-Chlorophenyl) Anthranilic Acid [cytosol]

791. Tolfenamic Acid M4A diffusion extracellular to periplasm (TLF_A_M4Atex)
   Tolfenamic Acid M4A [extracellular space] <-> Tolfenamic Acid M4A [periplasm]

792. Glucuronate transport in via proton symport Tolfenamic Acid M4A, periplasmatic (TLF_A_M4At2pp)
   proton [periplasm] + Tolfenamic Acid M4A [periplasm] -> proton [cytosol] + Tolfenamic Acid M4A [cytosol]

793. N-(2-Methyl-3- Chloro-4-Hydroxyphenyl)-Anthranilic Acid  diffusion extracellular to periplasm (TLF_A_M4tex)
   N-(2-Methyl-3- Chloro-4-Hydroxyphenyl)-Anthranilic Acid [extracellular space] <-> N-(2-Methyl-3- Chloro-4-Hydroxyphenyl)-Anthranilic Acid [periplasm]

794. Glucuronate transport in via proton symport N-(2-Methyl-3- Chloro-4-Hydroxyphenyl)-Anthranilic Acid, periplasmatic (TLF_A_M4t2pp)
   proton [periplasm] + N-(2-Methyl-3- Chloro-4-Hydroxyphenyl)-Anthranilic Acid [periplasm] -> proton [cytosol] + N-(2-Methyl-3- Chloro-4-Hydroxyphenyl)-Anthranilic Acid [cytosol]

795. Tolfenamic Acid M5A diffusion extracellular to periplasm (TLF_A_M5Atex)
   Tolfenamic Acid M5A [extracellular space] <-> Tolfenamic Acid M5A [periplasm]

796. Glucuronate transport in via proton symport Tolfenamic Acid M5A, periplasmatic (TLF_A_M5At2pp)
   proton [periplasm] + Tolfenamic Acid M5A [periplasm] -> proton [cytosol] + Tolfenamic Acid M5A [cytosol]

797. Tolfenamic Acid M5B diffusion extracellular to periplasm (TLF_A_M5Btex)
   Tolfenamic Acid M5B [extracellular space] <-> Tolfenamic Acid M5B [periplasm]

798. Glucuronate transport in via proton symport Tolfenamic Acid M5B, periplasmatic (TLF_A_M5Bt2pp)
   proton [periplasm] + Tolfenamic Acid M5B [periplasm] -> proton [cytosol] + Tolfenamic Acid M5B [cytosol]

799. N-(2-Methyl-3-Chloro-5-Hydroxyphenyl)-Anthranilic Acid  diffusion extracellular to periplasm (TLF_A_M5tex)
   N-(2-Methyl-3-Chloro-5-Hydroxyphenyl)-Anthranilic Acid [extracellular space] <-> N-(2-Methyl-3-Chloro-5-Hydroxyphenyl)-Anthranilic Acid [periplasm]

800. Glucuronate transport in via proton symport N-(2-Methyl-3-Chloro-5-Hydroxyphenyl)-Anthranilic Acid, periplasmatic (TLF_A_M5t2pp)
   proton [periplasm] + N-(2-Methyl-3-Chloro-5-Hydroxyphenyl)-Anthranilic Acid [periplasm] -> proton [cytosol] + N-(2-Methyl-3-Chloro-5-Hydroxyphenyl)-Anthranilic Acid [cytosol]

801. beta-glucuronidase reaction product export N-(2-Methyl-3-Chloro-5-Hydroxyphenyl)-Anthranilic Acid, periplasmatic (TLF_A_M5tepp)
   N-(2-Methyl-3-Chloro-5-Hydroxyphenyl)-Anthranilic Acid [cytosol] -> N-(2-Methyl-3-Chloro-5-Hydroxyphenyl)-Anthranilic Acid [periplasm]

802. N-(2-Carboxy-3-Chlorophenyl)-Anthranilic Acid  diffusion extracellular to periplasm (TLF_A_M6tex)
   N-(2-Carboxy-3-Chlorophenyl)-Anthranilic Acid [extracellular space] <-> N-(2-Carboxy-3-Chlorophenyl)-Anthranilic Acid [periplasm]

803. Glucuronate transport in via proton symport N-(2-Carboxy-3-Chlorophenyl)-Anthranilic Acid, periplasmatic (TLF_A_M6t2pp)
   proton [periplasm] + N-(2-Carboxy-3-Chlorophenyl)-Anthranilic Acid [periplasm] -> proton [cytosol] + N-(2-Carboxy-3-Chlorophenyl)-Anthranilic Acid [cytosol]

804. N-(2-Methyl-3-Chloro-4-Metoxyphenyl)-Anthranilic Acid  diffusion extracellular to periplasm (TLF_A_M9tex)
   N-(2-Methyl-3-Chloro-4-Metoxyphenyl)-Anthranilic Acid [extracellular space] <-> N-(2-Methyl-3-Chloro-4-Metoxyphenyl)-Anthranilic Acid [periplasm]

805. Glucuronate transport in via proton symport N-(2-Methyl-3-Chloro-4-Metoxyphenyl)-Anthranilic Acid, periplasmatic (TLF_A_M9t2pp)
   proton [periplasm] + N-(2-Methyl-3-Chloro-4-Metoxyphenyl)-Anthranilic Acid [periplasm] -> proton [cytosol] + N-(2-Methyl-3-Chloro-4-Metoxyphenyl)-Anthranilic Acid [cytosol]

806. beta-glucuronidase reaction product export Tolfenamic Acid, periplasmatic (TLF_Atepp)
   Tolfenamic Acid [cytosol] -> Tolfenamic Acid [periplasm]

807. Tolfenamic Acid diffusion extracellular to periplasm (TLF_Atex)
   Tolfenamic Acid [extracellular space] <-> Tolfenamic Acid [periplasm]

808. Telmisartan Glucuronide diffusion extracellular to periplasm (TLMS_GLCtex)
   Telmisartan Glucuronide [extracellular space] <-> Telmisartan Glucuronide [periplasm]

809. Glucuronate transport in via proton symport Telmisartan Glucuronide, periplasmatic (TLMS_GLCt2pp)
   proton [periplasm] + Telmisartan Glucuronide [periplasm] -> proton [cytosol] + Telmisartan Glucuronide [cytosol]

810. beta-glucuronidase reaction product export Telmisartan, periplasmatic (TLMStepp)
   Telmisartan [cytosol] -> Telmisartan [periplasm]

811. Telmisartan diffusion extracellular to periplasm (TLMStex)
   Telmisartan [extracellular space] <-> Telmisartan [periplasm]

812. beta-glucuronidase reaction product export thiomethyl-conjugate-acetaminophen, periplasmatic (TMACMPtepp)
   thiomethyl-conjugate-acetaminophen [cytosol] -> thiomethyl-conjugate-acetaminophen [periplasm]

813. thiomethyl-conjugate-acetaminophen diffusion extracellular to periplasm (TMACMPtex)
   thiomethyl-conjugate-acetaminophen [extracellular space] <-> thiomethyl-conjugate-acetaminophen [periplasm]

814. Tolcapone N-Acetyl Amino Glucuronide diffusion extracellular to periplasm (TOLCP_AC_GLCtex)
   Tolcapone N-Acetyl Amino Glucuronide [extracellular space] <-> Tolcapone N-Acetyl Amino Glucuronide [periplasm]

815. Glucuronate transport in via proton symport Tolcapone N-Acetyl Amino Glucuronide, periplasmatic (TOLCP_AC_GLCt2pp)
   proton [periplasm] + Tolcapone N-Acetyl Amino Glucuronide [periplasm] -> proton [cytosol] + Tolcapone N-Acetyl Amino Glucuronide [cytosol]

816. beta-glucuronidase reaction product export Tolcapone N-Acetyl Amino Metabolite, periplasmatic (TOLCP_ACtepp)
   Tolcapone N-Acetyl Amino Metabolite [cytosol] -> Tolcapone N-Acetyl Amino Metabolite [periplasm]

817. Tolcapone N-Acetyl Amino Metabolite diffusion extracellular to periplasm (TOLCP_ACtex)
   Tolcapone N-Acetyl Amino Metabolite [extracellular space] <-> Tolcapone N-Acetyl Amino Metabolite [periplasm]

818. Tolcapone Amine Glucuronide diffusion extracellular to periplasm (TOLCP_AM_GLCtex)
   Tolcapone Amine Glucuronide [extracellular space] <-> Tolcapone Amine Glucuronide [periplasm]

819. Glucuronate transport in via proton symport Tolcapone Amine Glucuronide, periplasmatic (TOLCP_AM_GLCt2pp)
   proton [periplasm] + Tolcapone Amine Glucuronide [periplasm] -> proton [cytosol] + Tolcapone Amine Glucuronide [cytosol]

820. beta-glucuronidase reaction product export Tolcapone Amine Derivative, periplasmatic (TOLCP_AMtepp)
   Tolcapone Amine Derivative [cytosol] -> Tolcapone Amine Derivative [periplasm]

821. Tolcapone Amine Derivative diffusion extracellular to periplasm (TOLCP_AMtex)
   Tolcapone Amine Derivative [extracellular space] <-> Tolcapone Amine Derivative [periplasm]

822. Tolcapone 3-Beta-D-Glucuronide diffusion extracellular to periplasm (TOLCP_GLCtex)
   Tolcapone 3-Beta-D-Glucuronide [extracellular space] <-> Tolcapone 3-Beta-D-Glucuronide [periplasm]

823. Glucuronate transport in via proton symport Tolcapone 3-Beta-D-Glucuronide, periplasmatic (TOLCP_GLCt2pp)
   proton [periplasm] + Tolcapone 3-Beta-D-Glucuronide [periplasm] -> proton [cytosol] + Tolcapone 3-Beta-D-Glucuronide [cytosol]

824. beta-glucuronidase reaction product export Tolcapone?Ñ?è, periplasmatic (TOLCPtepp)
   Tolcapone [cytosol] -> Tolcapone [periplasm]

825. Tolcapone?Ñ?è diffusion extracellular to periplasm (TOLCPtex)
   Tolcapone [extracellular space] <-> Tolcapone [periplasm]

826. beta-glucuronidase reaction product export Tempol Hydroxylamine, periplasmatic (TPNOHtepp)
   Tempol Hydroxylamine [cytosol] -> Tempol Hydroxylamine [periplasm]

827. Tempol Hydroxylamine diffusion extracellular to periplasm (TPNOHtex)
   Tempol Hydroxylamine [extracellular space] <-> Tempol Hydroxylamine [periplasm]

828. Tempol 1-O-Glucuronide And 4-O-Glucoside diffusion extracellular to periplasm (TPNO_1GLC_4Gtex)
   Tempol 1-O-Glucuronide And 4-O-Glucoside [extracellular space] <-> Tempol 1-O-Glucuronide And 4-O-Glucoside [periplasm]

829. Glucuronate transport in via proton symport Tempol 1-O-Glucuronide And 4-O-Glucoside, periplasmatic (TPNO_1GLC_4Gt2pp)
   proton [periplasm] + Tempol 1-O-Glucuronide And 4-O-Glucoside [periplasm] -> proton [cytosol] + Tempol 1-O-Glucuronide And 4-O-Glucoside [cytosol]

830. Tempol 4-O-Glucuronide diffusion extracellular to periplasm (TPNO_4GLCtex)
   Tempol 4-O-Glucuronide [extracellular space] <-> Tempol 4-O-Glucuronide [periplasm]

831. Glucuronate transport in via proton symport Tempol 4-O-Glucuronide, periplasmatic (TPNO_4GLCt2pp)
   proton [periplasm] + Tempol 4-O-Glucuronide [periplasm] -> proton [cytosol] + Tempol 4-O-Glucuronide [cytosol]

832. beta-glucuronidase reaction product export Tempol 4-O-Glucoside, periplasmatic (TPNO_4Gtepp)
   Tempol 4-O-Glucoside [cytosol] -> Tempol 4-O-Glucoside [periplasm]

833. Tempol 4-O-Glucoside diffusion extracellular to periplasm (TPNO_4Gtex)
   Tempol 4-O-Glucoside [extracellular space] <-> Tempol 4-O-Glucoside [periplasm]

834. thiomethyl-sulphoxide-acetaminophen-glucuronide diffusion extracellular to periplasm (TSACMGLUCtex)
   thiomethyl-sulphoxide-acetaminophen-glucuronide [extracellular space] <-> thiomethyl-sulphoxide-acetaminophen-glucuronide [periplasm]

835. Glucuronate transport in via proton symport thiomethyl-sulphoxide-acetaminophen-glucuronide, periplasmatic (TSACMGLUCt2pp)
   proton [periplasm] + thiomethyl-sulphoxide-acetaminophen-glucuronide [periplasm] -> proton [cytosol] + thiomethyl-sulphoxide-acetaminophen-glucuronide [cytosol]

836. uracil diffusion extracellular to periplasm (URAtex)
   uracil [extracellular space] <-> uracil [periplasm]

837. uracil transport in via proton symport, periplasmatic (URAt2pp)
   proton [periplasm] + uracil [periplasm] -> proton [cytosol] + uracil [cytosol]

838. Urea diffusion extracellular to periplasm (UREAtex)
   Urea [extracellular space] <-> Urea [periplasm]

839. Urea Transport via Facilitate Diffusion, periplasmatic (UREAtpp)
   Urea [periplasm] <-> Urea [cytosol]

840. Uridine diffusion extracellular to periplasm (URItex)
   Uridine [extracellular space] <-> Uridine [periplasm]

841. Uridine Transport in via Proton Symport Reversible, periplasmatic (URIt2rpp)
   proton [periplasm] + Uridine [periplasm] <-> proton [cytosol] + Uridine [cytosol]

842. L-valine diffusion extracellular to periplasm (VAL_Ltex)
   L-valine [extracellular space] <-> L-valine [periplasm]

843. L-valine reversible transport via proton symport, periplasmatic (VALt2rpp)
   proton [periplasm] + L-valine [periplasm] <-> proton [cytosol] + L-valine [cytosol]

844. Xanthine diffusion extracellular to periplasm (XANtex)
   Xanthine [extracellular space] <-> Xanthine [periplasm]

845. xanthine transport in via proton symport, periplasmatic (XANt2pp)
   proton [periplasm] + Xanthine [periplasm] -> proton [cytosol] + Xanthine [cytosol]

846. aldehydo-D-xylose diffusion extracellular to periplasm (XYL_Dtex)
   aldehydo-D-xylose [extracellular space] <-> aldehydo-D-xylose [periplasm]

847. D-Xylose Reversible Transport, periplasmatic (XYLtpp)
   aldehydo-D-xylose [periplasm] <-> aldehydo-D-xylose [cytosol]